# L-Lactaldehyde Degradation (Aerobic) (SMP0360076)

Organism: Vibrio fluvialis I21563
Category: Metabolite Pathway / Metabolic
Propagated by homology from SMP0002085

## Summary
(S)-lactaldehyde is derived from degradation of L-fucose and rhamnose. (S)-lactaldehyde is converted to lactic acid by lactaldehyde dehydrogenase with NAD as cofactor. L-lactate dehydrogenase dehydrogenates lactic acid to pyruvic acid for the pathway of glycolysis and pyruvate dehydrogenase.